Model Exported from COBRA Toolbox (emilpaulitz/PCM): Water-water cycle (part 57 of 206)
Organism: an organism or community that the file does not name
4779 reactions and 70 genes.

1322. photosystem II (PSII_h_EXP_2128), EC 1.10.3.9
   2 H2O, water [chloroplast] + 4 H+, proton [chloroplast] + 4 Photon [chloroplast] + 2 Plastoquinone-9 [chloroplast] + 0.00847227 prot_G00024 [chloroplast] + 0.00585607 prot_G00137 [chloroplast] + 0.00852701 prot_G00232 [chloroplast] + 0.0043989 prot_G00284 [chloroplast] + 0.00411388 prot_G00503 [chloroplast] + 0.00354605 prot_G00579 [chloroplast] + 0.00334461 prot_G00816 [chloroplast] + 0.00747528 prot_G01199 [chloroplast] + 0.0106338 prot_G01365 [chloroplast] + 0.0162694 prot_G01576 [chloroplast] + 0.0118793 prot_G01589 [chloroplast] + 0.0033811 prot_G01664 [chloroplast] + 0.0266649 prot_G01698 [chloroplast] + 0.0144323 prot_P56761 [chloroplast] + 0.00342562 prot_P56779 [chloroplast] + 0.00150243 prot_P56781 [chloroplast] + 0.0025454 prot_P56782 [chloroplast] + 0.00239724 prot_P56790 [chloroplast] + 0.00163125 prot_P60129 [chloroplast] + 0.00139477 prot_P61839 [chloroplast] + 0.00161446 prot_P62095 [chloroplast] + 0.00152104 prot_P62100 [chloroplast] + 0.00138054 prot_P62109 [chloroplast] + 0.00172321 prot_P62113 [chloroplast] -> O2, oxygen [chloroplast] + 4 H+, proton [thylakoidLumen] + 2 Plastoquinol-9 [chloroplast]
   Genes: ATTanz_1_CG10300 and ATTanz_1_CG10540 and ATTanz_1_CG10730 and ATTanz_1_CG11260 and ATTanz_1_1G15490 and ATTanz_1_1G42390 and ATTanz_1_1G59910 and ATTanz_1_1G70640 and ATTanz_1_2G14190 and ATTanz_1_2G29960 and ATTanz_1_3G30260 and ATTanz_1_4G14150 and ATTanz_1_5G66040 and AtCg00070 and AtCg00080 and AtCg00220 and AtCg00270 and AtCg00300 and AtCg00550 and AtCg00560 and AtCg00570 and AtCg00580 and AtCg00690 and AtCg00700

1323. photosystem II (PSII_h_EXP_2129), EC 1.10.3.9
   2 H2O, water [chloroplast] + 4 H+, proton [chloroplast] + 4 Photon [chloroplast] + 2 Plastoquinone-9 [chloroplast] + 0.00847227 prot_G00024 [chloroplast] + 0.00585607 prot_G00137 [chloroplast] + 0.00852701 prot_G00232 [chloroplast] + 0.0043989 prot_G00284 [chloroplast] + 0.00411388 prot_G00503 [chloroplast] + 0.00354605 prot_G00579 [chloroplast] + 0.00334461 prot_G00816 [chloroplast] + 0.00747528 prot_G01199 [chloroplast] + 0.0106338 prot_G01365 [chloroplast] + 0.0118793 prot_G01575 [chloroplast] + 0.0033811 prot_G01636 [chloroplast] + 0.0170967 prot_G01673 [chloroplast] + 0.014829 prot_G01779 [chloroplast] + 0.0144323 prot_P56761 [chloroplast] + 0.00342562 prot_P56779 [chloroplast] + 0.00150243 prot_P56781 [chloroplast] + 0.0025454 prot_P56782 [chloroplast] + 0.00239724 prot_P56790 [chloroplast] + 0.00163125 prot_P60129 [chloroplast] + 0.00139477 prot_P61839 [chloroplast] + 0.00161446 prot_P62095 [chloroplast] + 0.00152104 prot_P62100 [chloroplast] + 0.00138054 prot_P62109 [chloroplast] + 0.00172321 prot_P62113 [chloroplast] -> O2, oxygen [chloroplast] + 4 H+, proton [thylakoidLumen] + 2 Plastoquinol-9 [chloroplast]
   Genes: ATTanz_1_CG10110 and ATTanz_1_CG10430 and ATTanz_1_CG11040 and ATTanz_1_CG11250 and ATTanz_1_1G15490 and ATTanz_1_1G42390 and ATTanz_1_1G59910 and ATTanz_1_1G70640 and ATTanz_1_2G14190 and ATTanz_1_2G29960 and ATTanz_1_3G30260 and ATTanz_1_4G14150 and ATTanz_1_5G66040 and AtCg00070 and AtCg00080 and AtCg00220 and AtCg00270 and AtCg00300 and AtCg00550 and AtCg00560 and AtCg00570 and AtCg00580 and AtCg00690 and AtCg00700

1324. photosystem II (PSII_h_EXP_213), EC 1.10.3.9
   2 H2O, water [chloroplast] + 4 H+, proton [chloroplast] + 4 Photon [chloroplast] + 2 Plastoquinone-9 [chloroplast] + 0.00847227 prot_G00024 [chloroplast] + 0.00585607 prot_G00137 [chloroplast] + 0.00852701 prot_G00232 [chloroplast] + 0.0043989 prot_G00284 [chloroplast] + 0.00411388 prot_G00503 [chloroplast] + 0.00354605 prot_G00579 [chloroplast] + 0.00334461 prot_G00816 [chloroplast] + 0.00721216 prot_G01079 [chloroplast] + 0.0106338 prot_G01365 [chloroplast] + 0.0106965 prot_G01588 [chloroplast] + 0.0266649 prot_G01696 [chloroplast] + 0.0170967 prot_G01731 [chloroplast] + 0.0033811 prot_G01765 [chloroplast] + 0.0144323 prot_P56761 [chloroplast] + 0.00342562 prot_P56779 [chloroplast] + 0.00150243 prot_P56781 [chloroplast] + 0.0025454 prot_P56782 [chloroplast] + 0.00239724 prot_P56790 [chloroplast] + 0.00163125 prot_P60129 [chloroplast] + 0.00139477 prot_P61839 [chloroplast] + 0.00161446 prot_P62095 [chloroplast] + 0.00152104 prot_P62100 [chloroplast] + 0.00138054 prot_P62109 [chloroplast] + 0.00172321 prot_P62113 [chloroplast] -> O2, oxygen [chloroplast] + 4 H+, proton [thylakoidLumen] + 2 Plastoquinol-9 [chloroplast]
   Genes: ATTanz_1_CG10360 and ATTanz_1_CG10590 and ATTanz_1_CG11360 and ATTanz_1_CG11450 and ATTanz_1_1G15490 and ATTanz_1_1G42390 and ATTanz_1_1G59910 and ATTanz_1_1G70640 and ATTanz_1_2G14190 and ATTanz_1_2G29960 and ATTanz_1_3G30260 and ATTanz_1_4G28350 and ATTanz_1_5G66040 and AtCg00070 and AtCg00080 and AtCg00220 and AtCg00270 and AtCg00300 and AtCg00550 and AtCg00560 and AtCg00570 and AtCg00580 and AtCg00690 and AtCg00700

1325. photosystem II (PSII_h_EXP_2130), EC 1.10.3.9
   2 H2O, water [chloroplast] + 4 H+, proton [chloroplast] + 4 Photon [chloroplast] + 2 Plastoquinone-9 [chloroplast] + 0.00847227 prot_G00024 [chloroplast] + 0.00585607 prot_G00137 [chloroplast] + 0.00852701 prot_G00232 [chloroplast] + 0.0043989 prot_G00284 [chloroplast] + 0.00411388 prot_G00503 [chloroplast] + 0.00354605 prot_G00579 [chloroplast] + 0.00334461 prot_G00816 [chloroplast] + 0.00747528 prot_G01199 [chloroplast] + 0.0106338 prot_G01365 [chloroplast] + 0.0118793 prot_G01575 [chloroplast] + 0.0170967 prot_G01601 [chloroplast] + 0.0033811 prot_G01664 [chloroplast] + 0.014829 prot_G01779 [chloroplast] + 0.0144323 prot_P56761 [chloroplast] + 0.00342562 prot_P56779 [chloroplast] + 0.00150243 prot_P56781 [chloroplast] + 0.0025454 prot_P56782 [chloroplast] + 0.00239724 prot_P56790 [chloroplast] + 0.00163125 prot_P60129 [chloroplast] + 0.00139477 prot_P61839 [chloroplast] + 0.00161446 prot_P62095 [chloroplast] + 0.00152104 prot_P62100 [chloroplast] + 0.00138054 prot_P62109 [chloroplast] + 0.00172321 prot_P62113 [chloroplast] -> O2, oxygen [chloroplast] + 4 H+, proton [thylakoidLumen] + 2 Plastoquinol-9 [chloroplast]
   Genes: ATTanz_1_CG10110 and ATTanz_1_CG10430 and ATTanz_1_CG11030 and ATTanz_1_CG11260 and ATTanz_1_1G15490 and ATTanz_1_1G42390 and ATTanz_1_1G59910 and ATTanz_1_1G70640 and ATTanz_1_2G14190 and ATTanz_1_2G29960 and ATTanz_1_3G30260 and ATTanz_1_4G14150 and ATTanz_1_5G66040 and AtCg00070 and AtCg00080 and AtCg00220 and AtCg00270 and AtCg00300 and AtCg00550 and AtCg00560 and AtCg00570 and AtCg00580 and AtCg00690 and AtCg00700

1326. photosystem II (PSII_h_EXP_2131), EC 1.10.3.9
   2 H2O, water [chloroplast] + 4 H+, proton [chloroplast] + 4 Photon [chloroplast] + 2 Plastoquinone-9 [chloroplast] + 0.00847227 prot_G00024 [chloroplast] + 0.00585607 prot_G00137 [chloroplast] + 0.00852701 prot_G00232 [chloroplast] + 0.0043989 prot_G00284 [chloroplast] + 0.00411388 prot_G00503 [chloroplast] + 0.00354605 prot_G00579 [chloroplast] + 0.00334461 prot_G00816 [chloroplast] + 0.00747528 prot_G01199 [chloroplast] + 0.0106338 prot_G01365 [chloroplast] + 0.0033811 prot_G01568 [chloroplast] + 0.0118793 prot_G01575 [chloroplast] + 0.0167511 prot_G01767 [chloroplast] + 0.014829 prot_G01779 [chloroplast] + 0.0144323 prot_P56761 [chloroplast] + 0.00342562 prot_P56779 [chloroplast] + 0.00150243 prot_P56781 [chloroplast] + 0.0025454 prot_P56782 [chloroplast] + 0.00239724 prot_P56790 [chloroplast] + 0.00163125 prot_P60129 [chloroplast] + 0.00139477 prot_P61839 [chloroplast] + 0.00161446 prot_P62095 [chloroplast] + 0.00152104 prot_P62100 [chloroplast] + 0.00138054 prot_P62109 [chloroplast] + 0.00172321 prot_P62113 [chloroplast] -> O2, oxygen [chloroplast] + 4 H+, proton [thylakoidLumen] + 2 Plastoquinol-9 [chloroplast]
   Genes: ATTanz_1_CG10110 and ATTanz_1_CG10430 and ATTanz_1_CG10940 and ATTanz_1_CG11350 and ATTanz_1_1G15490 and ATTanz_1_1G42390 and ATTanz_1_1G59910 and ATTanz_1_1G70640 and ATTanz_1_2G14190 and ATTanz_1_2G29960 and ATTanz_1_3G30260 and ATTanz_1_4G14150 and ATTanz_1_5G66040 and AtCg00070 and AtCg00080 and AtCg00220 and AtCg00270 and AtCg00300 and AtCg00550 and AtCg00560 and AtCg00570 and AtCg00580 and AtCg00690 and AtCg00700

1327. photosystem II (PSII_h_EXP_2132), EC 1.10.3.9
   2 H2O, water [chloroplast] + 4 H+, proton [chloroplast] + 4 Photon [chloroplast] + 2 Plastoquinone-9 [chloroplast] + 0.00847227 prot_G00024 [chloroplast] + 0.00585607 prot_G00137 [chloroplast] + 0.00852701 prot_G00232 [chloroplast] + 0.0043989 prot_G00284 [chloroplast] + 0.00411388 prot_G00503 [chloroplast] + 0.00354605 prot_G00579 [chloroplast] + 0.00334461 prot_G00816 [chloroplast] + 0.00747528 prot_G01199 [chloroplast] + 0.0106338 prot_G01365 [chloroplast] + 0.0118793 prot_G01575 [chloroplast] + 0.0170967 prot_G01639 [chloroplast] + 0.0033811 prot_G01765 [chloroplast] + 0.014829 prot_G01779 [chloroplast] + 0.0144323 prot_P56761 [chloroplast] + 0.00342562 prot_P56779 [chloroplast] + 0.00150243 prot_P56781 [chloroplast] + 0.0025454 prot_P56782 [chloroplast] + 0.00239724 prot_P56790 [chloroplast] + 0.00163125 prot_P60129 [chloroplast] + 0.00139477 prot_P61839 [chloroplast] + 0.00161446 prot_P62095 [chloroplast] + 0.00152104 prot_P62100 [chloroplast] + 0.00138054 prot_P62109 [chloroplast] + 0.00172321 prot_P62113 [chloroplast] -> O2, oxygen [chloroplast] + 4 H+, proton [thylakoidLumen] + 2 Plastoquinol-9 [chloroplast]
   Genes: ATTanz_1_CG10110 and ATTanz_1_CG10430 and ATTanz_1_CG10930 and ATTanz_1_CG11360 and ATTanz_1_1G15490 and ATTanz_1_1G42390 and ATTanz_1_1G59910 and ATTanz_1_1G70640 and ATTanz_1_2G14190 and ATTanz_1_2G29960 and ATTanz_1_3G30260 and ATTanz_1_4G14150 and ATTanz_1_5G66040 and AtCg00070 and AtCg00080 and AtCg00220 and AtCg00270 and AtCg00300 and AtCg00550 and AtCg00560 and AtCg00570 and AtCg00580 and AtCg00690 and AtCg00700

1328. photosystem II (PSII_h_EXP_2133), EC 1.10.3.9
   2 H2O, water [chloroplast] + 4 H+, proton [chloroplast] + 4 Photon [chloroplast] + 2 Plastoquinone-9 [chloroplast] + 0.00847227 prot_G00024 [chloroplast] + 0.00585607 prot_G00137 [chloroplast] + 0.00852701 prot_G00232 [chloroplast] + 0.0043989 prot_G00284 [chloroplast] + 0.00411388 prot_G00503 [chloroplast] + 0.00354605 prot_G00579 [chloroplast] + 0.00334461 prot_G00816 [chloroplast] + 0.00747528 prot_G01199 [chloroplast] + 0.0106338 prot_G01365 [chloroplast] + 0.0266649 prot_G01619 [chloroplast] + 0.0033811 prot_G01636 [chloroplast] + 0.0170967 prot_G01673 [chloroplast] + 0.0118793 prot_G01726 [chloroplast] + 0.0144323 prot_P56761 [chloroplast] + 0.00342562 prot_P56779 [chloroplast] + 0.00150243 prot_P56781 [chloroplast] + 0.0025454 prot_P56782 [chloroplast] + 0.00239724 prot_P56790 [chloroplast] + 0.00163125 prot_P60129 [chloroplast] + 0.00139477 prot_P61839 [chloroplast] + 0.00161446 prot_P62095 [chloroplast] + 0.00152104 prot_P62100 [chloroplast] + 0.00138054 prot_P62109 [chloroplast] + 0.00172321 prot_P62113 [chloroplast] -> O2, oxygen [chloroplast] + 4 H+, proton [thylakoidLumen] + 2 Plastoquinol-9 [chloroplast]
   Genes: ATTanz_1_CG10040 and ATTanz_1_CG10500 and ATTanz_1_CG11040 and ATTanz_1_CG11250 and ATTanz_1_1G15490 and ATTanz_1_1G42390 and ATTanz_1_1G59910 and ATTanz_1_1G70640 and ATTanz_1_2G14190 and ATTanz_1_2G29960 and ATTanz_1_3G30260 and ATTanz_1_4G14150 and ATTanz_1_5G66040 and AtCg00070 and AtCg00080 and AtCg00220 and AtCg00270 and AtCg00300 and AtCg00550 and AtCg00560 and AtCg00570 and AtCg00580 and AtCg00690 and AtCg00700

1329. photosystem II (PSII_h_EXP_2134), EC 1.10.3.9
   2 H2O, water [chloroplast] + 4 H+, proton [chloroplast] + 4 Photon [chloroplast] + 2 Plastoquinone-9 [chloroplast] + 0.00847227 prot_G00024 [chloroplast] + 0.00585607 prot_G00137 [chloroplast] + 0.00852701 prot_G00232 [chloroplast] + 0.0043989 prot_G00284 [chloroplast] + 0.00411388 prot_G00503 [chloroplast] + 0.00354605 prot_G00579 [chloroplast] + 0.00334461 prot_G00816 [chloroplast] + 0.00747528 prot_G01199 [chloroplast] + 0.0106338 prot_G01365 [chloroplast] + 0.0170967 prot_G01601 [chloroplast] + 0.0266649 prot_G01619 [chloroplast] + 0.0033811 prot_G01664 [chloroplast] + 0.0118793 prot_G01726 [chloroplast] + 0.0144323 prot_P56761 [chloroplast] + 0.00342562 prot_P56779 [chloroplast] + 0.00150243 prot_P56781 [chloroplast] + 0.0025454 prot_P56782 [chloroplast] + 0.00239724 prot_P56790 [chloroplast] + 0.00163125 prot_P60129 [chloroplast] + 0.00139477 prot_P61839 [chloroplast] + 0.00161446 prot_P62095 [chloroplast] + 0.00152104 prot_P62100 [chloroplast] + 0.00138054 prot_P62109 [chloroplast] + 0.00172321 prot_P62113 [chloroplast] -> O2, oxygen [chloroplast] + 4 H+, proton [thylakoidLumen] + 2 Plastoquinol-9 [chloroplast]
   Genes: ATTanz_1_CG10040 and ATTanz_1_CG10500 and ATTanz_1_CG11030 and ATTanz_1_CG11260 and ATTanz_1_1G15490 and ATTanz_1_1G42390 and ATTanz_1_1G59910 and ATTanz_1_1G70640 and ATTanz_1_2G14190 and ATTanz_1_2G29960 and ATTanz_1_3G30260 and ATTanz_1_4G14150 and ATTanz_1_5G66040 and AtCg00070 and AtCg00080 and AtCg00220 and AtCg00270 and AtCg00300 and AtCg00550 and AtCg00560 and AtCg00570 and AtCg00580 and AtCg00690 and AtCg00700

1330. photosystem II (PSII_h_EXP_2135), EC 1.10.3.9
   2 H2O, water [chloroplast] + 4 H+, proton [chloroplast] + 4 Photon [chloroplast] + 2 Plastoquinone-9 [chloroplast] + 0.00847227 prot_G00024 [chloroplast] + 0.00585607 prot_G00137 [chloroplast] + 0.00852701 prot_G00232 [chloroplast] + 0.0043989 prot_G00284 [chloroplast] + 0.00411388 prot_G00503 [chloroplast] + 0.00354605 prot_G00579 [chloroplast] + 0.00334461 prot_G00816 [chloroplast] + 0.00747528 prot_G01199 [chloroplast] + 0.0106338 prot_G01365 [chloroplast] + 0.0033811 prot_G01568 [chloroplast] + 0.0266649 prot_G01619 [chloroplast] + 0.0118793 prot_G01726 [chloroplast] + 0.0167511 prot_G01767 [chloroplast] + 0.0144323 prot_P56761 [chloroplast] + 0.00342562 prot_P56779 [chloroplast] + 0.00150243 prot_P56781 [chloroplast] + 0.0025454 prot_P56782 [chloroplast] + 0.00239724 prot_P56790 [chloroplast] + 0.00163125 prot_P60129 [chloroplast] + 0.00139477 prot_P61839 [chloroplast] + 0.00161446 prot_P62095 [chloroplast] + 0.00152104 prot_P62100 [chloroplast] + 0.00138054 prot_P62109 [chloroplast] + 0.00172321 prot_P62113 [chloroplast] -> O2, oxygen [chloroplast] + 4 H+, proton [thylakoidLumen] + 2 Plastoquinol-9 [chloroplast]
   Genes: ATTanz_1_CG10040 and ATTanz_1_CG10500 and ATTanz_1_CG10940 and ATTanz_1_CG11350 and ATTanz_1_1G15490 and ATTanz_1_1G42390 and ATTanz_1_1G59910 and ATTanz_1_1G70640 and ATTanz_1_2G14190 and ATTanz_1_2G29960 and ATTanz_1_3G30260 and ATTanz_1_4G14150 and ATTanz_1_5G66040 and AtCg00070 and AtCg00080 and AtCg00220 and AtCg00270 and AtCg00300 and AtCg00550 and AtCg00560 and AtCg00570 and AtCg00580 and AtCg00690 and AtCg00700

1331. photosystem II (PSII_h_EXP_2136), EC 1.10.3.9
   2 H2O, water [chloroplast] + 4 H+, proton [chloroplast] + 4 Photon [chloroplast] + 2 Plastoquinone-9 [chloroplast] + 0.00847227 prot_G00024 [chloroplast] + 0.00585607 prot_G00137 [chloroplast] + 0.00852701 prot_G00232 [chloroplast] + 0.0043989 prot_G00284 [chloroplast] + 0.00411388 prot_G00503 [chloroplast] + 0.00354605 prot_G00579 [chloroplast] + 0.00334461 prot_G00816 [chloroplast] + 0.00747528 prot_G01199 [chloroplast] + 0.0106338 prot_G01365 [chloroplast] + 0.0266649 prot_G01619 [chloroplast] + 0.0170967 prot_G01639 [chloroplast] + 0.0118793 prot_G01726 [chloroplast] + 0.0033811 prot_G01765 [chloroplast] + 0.0144323 prot_P56761 [chloroplast] + 0.00342562 prot_P56779 [chloroplast] + 0.00150243 prot_P56781 [chloroplast] + 0.0025454 prot_P56782 [chloroplast] + 0.00239724 prot_P56790 [chloroplast] + 0.00163125 prot_P60129 [chloroplast] + 0.00139477 prot_P61839 [chloroplast] + 0.00161446 prot_P62095 [chloroplast] + 0.00152104 prot_P62100 [chloroplast] + 0.00138054 prot_P62109 [chloroplast] + 0.00172321 prot_P62113 [chloroplast] -> O2, oxygen [chloroplast] + 4 H+, proton [thylakoidLumen] + 2 Plastoquinol-9 [chloroplast]
   Genes: ATTanz_1_CG10040 and ATTanz_1_CG10500 and ATTanz_1_CG10930 and ATTanz_1_CG11360 and ATTanz_1_1G15490 and ATTanz_1_1G42390 and ATTanz_1_1G59910 and ATTanz_1_1G70640 and ATTanz_1_2G14190 and ATTanz_1_2G29960 and ATTanz_1_3G30260 and ATTanz_1_4G14150 and ATTanz_1_5G66040 and AtCg00070 and AtCg00080 and AtCg00220 and AtCg00270 and AtCg00300 and AtCg00550 and AtCg00560 and AtCg00570 and AtCg00580 and AtCg00690 and AtCg00700

1332. photosystem II (PSII_h_EXP_2137), EC 1.10.3.9
   2 H2O, water [chloroplast] + 4 H+, proton [chloroplast] + 4 Photon [chloroplast] + 2 Plastoquinone-9 [chloroplast] + 0.00847227 prot_G00024 [chloroplast] + 0.00585607 prot_G00137 [chloroplast] + 0.00852701 prot_G00232 [chloroplast] + 0.0043989 prot_G00284 [chloroplast] + 0.00411388 prot_G00503 [chloroplast] + 0.00354605 prot_G00579 [chloroplast] + 0.00334461 prot_G00816 [chloroplast] + 0.00747528 prot_G01199 [chloroplast] + 0.0106338 prot_G01365 [chloroplast] + 0.0033811 prot_G01568 [chloroplast] + 0.0106965 prot_G01588 [chloroplast] + 0.0170967 prot_G01639 [chloroplast] + 0.0266649 prot_G01696 [chloroplast] + 0.0144323 prot_P56761 [chloroplast] + 0.00342562 prot_P56779 [chloroplast] + 0.00150243 prot_P56781 [chloroplast] + 0.0025454 prot_P56782 [chloroplast] + 0.00239724 prot_P56790 [chloroplast] + 0.00163125 prot_P60129 [chloroplast] + 0.00139477 prot_P61839 [chloroplast] + 0.00161446 prot_P62095 [chloroplast] + 0.00152104 prot_P62100 [chloroplast] + 0.00138054 prot_P62109 [chloroplast] + 0.00172321 prot_P62113 [chloroplast] -> O2, oxygen [chloroplast] + 4 H+, proton [thylakoidLumen] + 2 Plastoquinol-9 [chloroplast]
   Genes: ATTanz_1_CG10360 and ATTanz_1_CG10590 and ATTanz_1_CG10930 and ATTanz_1_CG10940 and ATTanz_1_1G15490 and ATTanz_1_1G42390 and ATTanz_1_1G59910 and ATTanz_1_1G70640 and ATTanz_1_2G14190 and ATTanz_1_2G29960 and ATTanz_1_3G30260 and ATTanz_1_4G14150 and ATTanz_1_5G66040 and AtCg00070 and AtCg00080 and AtCg00220 and AtCg00270 and AtCg00300 and AtCg00550 and AtCg00560 and AtCg00570 and AtCg00580 and AtCg00690 and AtCg00700

1333. photosystem II (PSII_h_EXP_2138), EC 1.10.3.9
   2 H2O, water [chloroplast] + 4 H+, proton [chloroplast] + 4 Photon [chloroplast] + 2 Plastoquinone-9 [chloroplast] + 0.00847227 prot_G00024 [chloroplast] + 0.00585607 prot_G00137 [chloroplast] + 0.00852701 prot_G00232 [chloroplast] + 0.0043989 prot_G00284 [chloroplast] + 0.00411388 prot_G00503 [chloroplast] + 0.00354605 prot_G00579 [chloroplast] + 0.00334461 prot_G00816 [chloroplast] + 0.00747528 prot_G01199 [chloroplast] + 0.0106338 prot_G01365 [chloroplast] + 0.0033811 prot_G01568 [chloroplast] + 0.0118793 prot_G01589 [chloroplast] + 0.0170967 prot_G01717 [chloroplast] + 0.014829 prot_G01779 [chloroplast] + 0.0144323 prot_P56761 [chloroplast] + 0.00342562 prot_P56779 [chloroplast] + 0.00150243 prot_P56781 [chloroplast] + 0.0025454 prot_P56782 [chloroplast] + 0.00239724 prot_P56790 [chloroplast] + 0.00163125 prot_P60129 [chloroplast] + 0.00139477 prot_P61839 [chloroplast] + 0.00161446 prot_P62095 [chloroplast] + 0.00152104 prot_P62100 [chloroplast] + 0.00138054 prot_P62109 [chloroplast] + 0.00172321 prot_P62113 [chloroplast] -> O2, oxygen [chloroplast] + 4 H+, proton [thylakoidLumen] + 2 Plastoquinol-9 [chloroplast]
   Genes: ATTanz_1_CG10300 and ATTanz_1_CG10430 and ATTanz_1_CG10940 and ATTanz_1_CG11150 and ATTanz_1_1G15490 and ATTanz_1_1G42390 and ATTanz_1_1G59910 and ATTanz_1_1G70640 and ATTanz_1_2G14190 and ATTanz_1_2G29960 and ATTanz_1_3G30260 and ATTanz_1_4G14150 and ATTanz_1_5G66040 and AtCg00070 and AtCg00080 and AtCg00220 and AtCg00270 and AtCg00300 and AtCg00550 and AtCg00560 and AtCg00570 and AtCg00580 and AtCg00690 and AtCg00700

1334. photosystem II (PSII_h_EXP_2139), EC 1.10.3.9
   2 H2O, water [chloroplast] + 4 H+, proton [chloroplast] + 4 Photon [chloroplast] + 2 Plastoquinone-9 [chloroplast] + 0.00847227 prot_G00024 [chloroplast] + 0.00585607 prot_G00137 [chloroplast] + 0.00852701 prot_G00232 [chloroplast] + 0.0043989 prot_G00284 [chloroplast] + 0.00411388 prot_G00503 [chloroplast] + 0.00354605 prot_G00579 [chloroplast] + 0.00334461 prot_G00816 [chloroplast] + 0.00747528 prot_G01199 [chloroplast] + 0.0106338 prot_G01365 [chloroplast] + 0.0118793 prot_G01589 [chloroplast] + 0.0170967 prot_G01639 [chloroplast] + 0.0033811 prot_G01740 [chloroplast] + 0.014829 prot_G01779 [chloroplast] + 0.0144323 prot_P56761 [chloroplast] + 0.00342562 prot_P56779 [chloroplast] + 0.00150243 prot_P56781 [chloroplast] + 0.0025454 prot_P56782 [chloroplast] + 0.00239724 prot_P56790 [chloroplast] + 0.00163125 prot_P60129 [chloroplast] + 0.00139477 prot_P61839 [chloroplast] + 0.00161446 prot_P62095 [chloroplast] + 0.00152104 prot_P62100 [chloroplast] + 0.00138054 prot_P62109 [chloroplast] + 0.00172321 prot_P62113 [chloroplast] -> O2, oxygen [chloroplast] + 4 H+, proton [thylakoidLumen] + 2 Plastoquinol-9 [chloroplast]
   Genes: ATTanz_1_CG10300 and ATTanz_1_CG10430 and ATTanz_1_CG10930 and ATTanz_1_CG11160 and ATTanz_1_1G15490 and ATTanz_1_1G42390 and ATTanz_1_1G59910 and ATTanz_1_1G70640 and ATTanz_1_2G14190 and ATTanz_1_2G29960 and ATTanz_1_3G30260 and ATTanz_1_4G14150 and ATTanz_1_5G66040 and AtCg00070 and AtCg00080 and AtCg00220 and AtCg00270 and AtCg00300 and AtCg00550 and AtCg00560 and AtCg00570 and AtCg00580 and AtCg00690 and AtCg00700

1335. photosystem II (PSII_h_EXP_214), EC 1.10.3.9
   2 H2O, water [chloroplast] + 4 H+, proton [chloroplast] + 4 Photon [chloroplast] + 2 Plastoquinone-9 [chloroplast] + 0.00847227 prot_G00024 [chloroplast] + 0.00585607 prot_G00137 [chloroplast] + 0.00852701 prot_G00232 [chloroplast] + 0.0043989 prot_G00284 [chloroplast] + 0.00411388 prot_G00503 [chloroplast] + 0.00354605 prot_G00579 [chloroplast] + 0.00334461 prot_G00816 [chloroplast] + 0.00721216 prot_G01079 [chloroplast] + 0.0106338 prot_G01365 [chloroplast] + 0.0106965 prot_G01588 [chloroplast] + 0.0266649 prot_G01696 [chloroplast] + 0.0033811 prot_G01722 [chloroplast] + 0.0167511 prot_G01767 [chloroplast] + 0.0144323 prot_P56761 [chloroplast] + 0.00342562 prot_P56779 [chloroplast] + 0.00150243 prot_P56781 [chloroplast] + 0.0025454 prot_P56782 [chloroplast] + 0.00239724 prot_P56790 [chloroplast] + 0.00163125 prot_P60129 [chloroplast] + 0.00139477 prot_P61839 [chloroplast] + 0.00161446 prot_P62095 [chloroplast] + 0.00152104 prot_P62100 [chloroplast] + 0.00138054 prot_P62109 [chloroplast] + 0.00172321 prot_P62113 [chloroplast] -> O2, oxygen [chloroplast] + 4 H+, proton [thylakoidLumen] + 2 Plastoquinol-9 [chloroplast]
   Genes: ATTanz_1_CG10360 and ATTanz_1_CG10590 and ATTanz_1_CG11350 and ATTanz_1_CG11460 and ATTanz_1_1G15490 and ATTanz_1_1G42390 and ATTanz_1_1G59910 and ATTanz_1_1G70640 and ATTanz_1_2G14190 and ATTanz_1_2G29960 and ATTanz_1_3G30260 and ATTanz_1_4G28350 and ATTanz_1_5G66040 and AtCg00070 and AtCg00080 and AtCg00220 and AtCg00270 and AtCg00300 and AtCg00550 and AtCg00560 and AtCg00570 and AtCg00580 and AtCg00690 and AtCg00700

1336. photosystem II (PSII_h_EXP_2140), EC 1.10.3.9
   2 H2O, water [chloroplast] + 4 H+, proton [chloroplast] + 4 Photon [chloroplast] + 2 Plastoquinone-9 [chloroplast] + 0.00847227 prot_G00024 [chloroplast] + 0.00585607 prot_G00137 [chloroplast] + 0.00852701 prot_G00232 [chloroplast] + 0.0043989 prot_G00284 [chloroplast] + 0.00411388 prot_G00503 [chloroplast] + 0.00354605 prot_G00579 [chloroplast] + 0.00334461 prot_G00816 [chloroplast] + 0.00747528 prot_G01199 [chloroplast] + 0.0106338 prot_G01365 [chloroplast] + 0.0162694 prot_G01576 [chloroplast] + 0.0118793 prot_G01589 [chloroplast] + 0.0033811 prot_G01765 [chloroplast] + 0.014829 prot_G01779 [chloroplast] + 0.0144323 prot_P56761 [chloroplast] + 0.00342562 prot_P56779 [chloroplast] + 0.00150243 prot_P56781 [chloroplast] + 0.0025454 prot_P56782 [chloroplast] + 0.00239724 prot_P56790 [chloroplast] + 0.00163125 prot_P60129 [chloroplast] + 0.00139477 prot_P61839 [chloroplast] + 0.00161446 prot_P62095 [chloroplast] + 0.00152104 prot_P62100 [chloroplast] + 0.00138054 prot_P62109 [chloroplast] + 0.00172321 prot_P62113 [chloroplast] -> O2, oxygen [chloroplast] + 4 H+, proton [thylakoidLumen] + 2 Plastoquinol-9 [chloroplast]
   Genes: ATTanz_1_CG10300 and ATTanz_1_CG10430 and ATTanz_1_CG10730 and ATTanz_1_CG11360 and ATTanz_1_1G15490 and ATTanz_1_1G42390 and ATTanz_1_1G59910 and ATTanz_1_1G70640 and ATTanz_1_2G14190 and ATTanz_1_2G29960 and ATTanz_1_3G30260 and ATTanz_1_4G14150 and ATTanz_1_5G66040 and AtCg00070 and AtCg00080 and AtCg00220 and AtCg00270 and AtCg00300 and AtCg00550 and AtCg00560 and AtCg00570 and AtCg00580 and AtCg00690 and AtCg00700

1337. photosystem II (PSII_h_EXP_2141), EC 1.10.3.9
   2 H2O, water [chloroplast] + 4 H+, proton [chloroplast] + 4 Photon [chloroplast] + 2 Plastoquinone-9 [chloroplast] + 0.00847227 prot_G00024 [chloroplast] + 0.00585607 prot_G00137 [chloroplast] + 0.00852701 prot_G00232 [chloroplast] + 0.0043989 prot_G00284 [chloroplast] + 0.00411388 prot_G00503 [chloroplast] + 0.00354605 prot_G00579 [chloroplast] + 0.00334461 prot_G00816 [chloroplast] + 0.00747528 prot_G01199 [chloroplast] + 0.0106338 prot_G01365 [chloroplast] + 0.0033811 prot_G01568 [chloroplast] + 0.0266649 prot_G01698 [chloroplast] + 0.0118793 prot_G01706 [chloroplast] + 0.0170967 prot_G01717 [chloroplast] + 0.0144323 prot_P56761 [chloroplast] + 0.00342562 prot_P56779 [chloroplast] + 0.00150243 prot_P56781 [chloroplast] + 0.0025454 prot_P56782 [chloroplast] + 0.00239724 prot_P56790 [chloroplast] + 0.00163125 prot_P60129 [chloroplast] + 0.00139477 prot_P61839 [chloroplast] + 0.00161446 prot_P62095 [chloroplast] + 0.00152104 prot_P62100 [chloroplast] + 0.00138054 prot_P62109 [chloroplast] + 0.00172321 prot_P62113 [chloroplast] -> O2, oxygen [chloroplast] + 4 H+, proton [thylakoidLumen] + 2 Plastoquinol-9 [chloroplast]
   Genes: ATTanz_1_CG10190 and ATTanz_1_CG10540 and ATTanz_1_CG10940 and ATTanz_1_CG11150 and ATTanz_1_1G15490 and ATTanz_1_1G42390 and ATTanz_1_1G59910 and ATTanz_1_1G70640 and ATTanz_1_2G14190 and ATTanz_1_2G29960 and ATTanz_1_3G30260 and ATTanz_1_4G14150 and ATTanz_1_5G66040 and AtCg00070 and AtCg00080 and AtCg00220 and AtCg00270 and AtCg00300 and AtCg00550 and AtCg00560 and AtCg00570 and AtCg00580 and AtCg00690 and AtCg00700

1338. photosystem II (PSII_h_EXP_2142), EC 1.10.3.9
   2 H2O, water [chloroplast] + 4 H+, proton [chloroplast] + 4 Photon [chloroplast] + 2 Plastoquinone-9 [chloroplast] + 0.00847227 prot_G00024 [chloroplast] + 0.00585607 prot_G00137 [chloroplast] + 0.00852701 prot_G00232 [chloroplast] + 0.0043989 prot_G00284 [chloroplast] + 0.00411388 prot_G00503 [chloroplast] + 0.00354605 prot_G00579 [chloroplast] + 0.00334461 prot_G00816 [chloroplast] + 0.00747528 prot_G01199 [chloroplast] + 0.0106338 prot_G01365 [chloroplast] + 0.0170967 prot_G01639 [chloroplast] + 0.0266649 prot_G01698 [chloroplast] + 0.0118793 prot_G01706 [chloroplast] + 0.0033811 prot_G01740 [chloroplast] + 0.0144323 prot_P56761 [chloroplast] + 0.00342562 prot_P56779 [chloroplast] + 0.00150243 prot_P56781 [chloroplast] + 0.0025454 prot_P56782 [chloroplast] + 0.00239724 prot_P56790 [chloroplast] + 0.00163125 prot_P60129 [chloroplast] + 0.00139477 prot_P61839 [chloroplast] + 0.00161446 prot_P62095 [chloroplast] + 0.00152104 prot_P62100 [chloroplast] + 0.00138054 prot_P62109 [chloroplast] + 0.00172321 prot_P62113 [chloroplast] -> O2, oxygen [chloroplast] + 4 H+, proton [thylakoidLumen] + 2 Plastoquinol-9 [chloroplast]
   Genes: ATTanz_1_CG10190 and ATTanz_1_CG10540 and ATTanz_1_CG10930 and ATTanz_1_CG11160 and ATTanz_1_1G15490 and ATTanz_1_1G42390 and ATTanz_1_1G59910 and ATTanz_1_1G70640 and ATTanz_1_2G14190 and ATTanz_1_2G29960 and ATTanz_1_3G30260 and ATTanz_1_4G14150 and ATTanz_1_5G66040 and AtCg00070 and AtCg00080 and AtCg00220 and AtCg00270 and AtCg00300 and AtCg00550 and AtCg00560 and AtCg00570 and AtCg00580 and AtCg00690 and AtCg00700

1339. photosystem II (PSII_h_EXP_2143), EC 1.10.3.9
   2 H2O, water [chloroplast] + 4 H+, proton [chloroplast] + 4 Photon [chloroplast] + 2 Plastoquinone-9 [chloroplast] + 0.00847227 prot_G00024 [chloroplast] + 0.00585607 prot_G00137 [chloroplast] + 0.00852701 prot_G00232 [chloroplast] + 0.0043989 prot_G00284 [chloroplast] + 0.00411388 prot_G00503 [chloroplast] + 0.00354605 prot_G00579 [chloroplast] + 0.00334461 prot_G00816 [chloroplast] + 0.00747528 prot_G01199 [chloroplast] + 0.0106338 prot_G01365 [chloroplast] + 0.0162694 prot_G01576 [chloroplast] + 0.0266649 prot_G01698 [chloroplast] + 0.0118793 prot_G01706 [chloroplast] + 0.0033811 prot_G01765 [chloroplast] + 0.0144323 prot_P56761 [chloroplast] + 0.00342562 prot_P56779 [chloroplast] + 0.00150243 prot_P56781 [chloroplast] + 0.0025454 prot_P56782 [chloroplast] + 0.00239724 prot_P56790 [chloroplast] + 0.00163125 prot_P60129 [chloroplast] + 0.00139477 prot_P61839 [chloroplast] + 0.00161446 prot_P62095 [chloroplast] + 0.00152104 prot_P62100 [chloroplast] + 0.00138054 prot_P62109 [chloroplast] + 0.00172321 prot_P62113 [chloroplast] -> O2, oxygen [chloroplast] + 4 H+, proton [thylakoidLumen] + 2 Plastoquinol-9 [chloroplast]
   Genes: ATTanz_1_CG10190 and ATTanz_1_CG10540 and ATTanz_1_CG10730 and ATTanz_1_CG11360 and ATTanz_1_1G15490 and ATTanz_1_1G42390 and ATTanz_1_1G59910 and ATTanz_1_1G70640 and ATTanz_1_2G14190 and ATTanz_1_2G29960 and ATTanz_1_3G30260 and ATTanz_1_4G14150 and ATTanz_1_5G66040 and AtCg00070 and AtCg00080 and AtCg00220 and AtCg00270 and AtCg00300 and AtCg00550 and AtCg00560 and AtCg00570 and AtCg00580 and AtCg00690 and AtCg00700

1340. photosystem II (PSII_h_EXP_2144), EC 1.10.3.9
   2 H2O, water [chloroplast] + 4 H+, proton [chloroplast] + 4 Photon [chloroplast] + 2 Plastoquinone-9 [chloroplast] + 0.00847227 prot_G00024 [chloroplast] + 0.00585607 prot_G00137 [chloroplast] + 0.00852701 prot_G00232 [chloroplast] + 0.0043989 prot_G00284 [chloroplast] + 0.00411388 prot_G00503 [chloroplast] + 0.00354605 prot_G00579 [chloroplast] + 0.00334461 prot_G00816 [chloroplast] + 0.00747528 prot_G01199 [chloroplast] + 0.0106338 prot_G01365 [chloroplast] + 0.0033811 prot_G01636 [chloroplast] + 0.0266649 prot_G01696 [chloroplast] + 0.0170967 prot_G01717 [chloroplast] + 0.0118793 prot_G01726 [chloroplast] + 0.0144323 prot_P56761 [chloroplast] + 0.00342562 prot_P56779 [chloroplast] + 0.00150243 prot_P56781 [chloroplast] + 0.0025454 prot_P56782 [chloroplast] + 0.00239724 prot_P56790 [chloroplast] + 0.00163125 prot_P60129 [chloroplast] + 0.00139477 prot_P61839 [chloroplast] + 0.00161446 prot_P62095 [chloroplast] + 0.00152104 prot_P62100 [chloroplast] + 0.00138054 prot_P62109 [chloroplast] + 0.00172321 prot_P62113 [chloroplast] -> O2, oxygen [chloroplast] + 4 H+, proton [thylakoidLumen] + 2 Plastoquinol-9 [chloroplast]
   Genes: ATTanz_1_CG10040 and ATTanz_1_CG10590 and ATTanz_1_CG11040 and ATTanz_1_CG11150 and ATTanz_1_1G15490 and ATTanz_1_1G42390 and ATTanz_1_1G59910 and ATTanz_1_1G70640 and ATTanz_1_2G14190 and ATTanz_1_2G29960 and ATTanz_1_3G30260 and ATTanz_1_4G14150 and ATTanz_1_5G66040 and AtCg00070 and AtCg00080 and AtCg00220 and AtCg00270 and AtCg00300 and AtCg00550 and AtCg00560 and AtCg00570 and AtCg00580 and AtCg00690 and AtCg00700

1341. photosystem II (PSII_h_EXP_2145), EC 1.10.3.9
   2 H2O, water [chloroplast] + 4 H+, proton [chloroplast] + 4 Photon [chloroplast] + 2 Plastoquinone-9 [chloroplast] + 0.00847227 prot_G00024 [chloroplast] + 0.00585607 prot_G00137 [chloroplast] + 0.00852701 prot_G00232 [chloroplast] + 0.0043989 prot_G00284 [chloroplast] + 0.00411388 prot_G00503 [chloroplast] + 0.00354605 prot_G00579 [chloroplast] + 0.00334461 prot_G00816 [chloroplast] + 0.00747528 prot_G01199 [chloroplast] + 0.0106338 prot_G01365 [chloroplast] + 0.0170967 prot_G01601 [chloroplast] + 0.0266649 prot_G01696 [chloroplast] + 0.0118793 prot_G01726 [chloroplast] + 0.0033811 prot_G01740 [chloroplast] + 0.0144323 prot_P56761 [chloroplast] + 0.00342562 prot_P56779 [chloroplast] + 0.00150243 prot_P56781 [chloroplast] + 0.0025454 prot_P56782 [chloroplast] + 0.00239724 prot_P56790 [chloroplast] + 0.00163125 prot_P60129 [chloroplast] + 0.00139477 prot_P61839 [chloroplast] + 0.00161446 prot_P62095 [chloroplast] + 0.00152104 prot_P62100 [chloroplast] + 0.00138054 prot_P62109 [chloroplast] + 0.00172321 prot_P62113 [chloroplast] -> O2, oxygen [chloroplast] + 4 H+, proton [thylakoidLumen] + 2 Plastoquinol-9 [chloroplast]
   Genes: ATTanz_1_CG10040 and ATTanz_1_CG10590 and ATTanz_1_CG11030 and ATTanz_1_CG11160 and ATTanz_1_1G15490 and ATTanz_1_1G42390 and ATTanz_1_1G59910 and ATTanz_1_1G70640 and ATTanz_1_2G14190 and ATTanz_1_2G29960 and ATTanz_1_3G30260 and ATTanz_1_4G14150 and ATTanz_1_5G66040 and AtCg00070 and AtCg00080 and AtCg00220 and AtCg00270 and AtCg00300 and AtCg00550 and AtCg00560 and AtCg00570 and AtCg00580 and AtCg00690 and AtCg00700

1342. photosystem II (PSII_h_EXP_2146), EC 1.10.3.9
   2 H2O, water [chloroplast] + 4 H+, proton [chloroplast] + 4 Photon [chloroplast] + 2 Plastoquinone-9 [chloroplast] + 0.00847227 prot_G00024 [chloroplast] + 0.00585607 prot_G00137 [chloroplast] + 0.00852701 prot_G00232 [chloroplast] + 0.0043989 prot_G00284 [chloroplast] + 0.00411388 prot_G00503 [chloroplast] + 0.00354605 prot_G00579 [chloroplast] + 0.00334461 prot_G00816 [chloroplast] + 0.00747528 prot_G01199 [chloroplast] + 0.0106338 prot_G01365 [chloroplast] + 0.0033811 prot_G01568 [chloroplast] + 0.0170967 prot_G01673 [chloroplast] + 0.0266649 prot_G01696 [chloroplast] + 0.0118793 prot_G01726 [chloroplast] + 0.0144323 prot_P56761 [chloroplast] + 0.00342562 prot_P56779 [chloroplast] + 0.00150243 prot_P56781 [chloroplast] + 0.0025454 prot_P56782 [chloroplast] + 0.00239724 prot_P56790 [chloroplast] + 0.00163125 prot_P60129 [chloroplast] + 0.00139477 prot_P61839 [chloroplast] + 0.00161446 prot_P62095 [chloroplast] + 0.00152104 prot_P62100 [chloroplast] + 0.00138054 prot_P62109 [chloroplast] + 0.00172321 prot_P62113 [chloroplast] -> O2, oxygen [chloroplast] + 4 H+, proton [thylakoidLumen] + 2 Plastoquinol-9 [chloroplast]
   Genes: ATTanz_1_CG10040 and ATTanz_1_CG10590 and ATTanz_1_CG10940 and ATTanz_1_CG11250 and ATTanz_1_1G15490 and ATTanz_1_1G42390 and ATTanz_1_1G59910 and ATTanz_1_1G70640 and ATTanz_1_2G14190 and ATTanz_1_2G29960 and ATTanz_1_3G30260 and ATTanz_1_4G14150 and ATTanz_1_5G66040 and AtCg00070 and AtCg00080 and AtCg00220 and AtCg00270 and AtCg00300 and AtCg00550 and AtCg00560 and AtCg00570 and AtCg00580 and AtCg00690 and AtCg00700

1343. photosystem II (PSII_h_EXP_2147), EC 1.10.3.9
   2 H2O, water [chloroplast] + 4 H+, proton [chloroplast] + 4 Photon [chloroplast] + 2 Plastoquinone-9 [chloroplast] + 0.00847227 prot_G00024 [chloroplast] + 0.00585607 prot_G00137 [chloroplast] + 0.00852701 prot_G00232 [chloroplast] + 0.0043989 prot_G00284 [chloroplast] + 0.00411388 prot_G00503 [chloroplast] + 0.00354605 prot_G00579 [chloroplast] + 0.00334461 prot_G00816 [chloroplast] + 0.00747528 prot_G01199 [chloroplast] + 0.0106338 prot_G01365 [chloroplast] + 0.0170967 prot_G01639 [chloroplast] + 0.0033811 prot_G01664 [chloroplast] + 0.0266649 prot_G01696 [chloroplast] + 0.0118793 prot_G01726 [chloroplast] + 0.0144323 prot_P56761 [chloroplast] + 0.00342562 prot_P56779 [chloroplast] + 0.00150243 prot_P56781 [chloroplast] + 0.0025454 prot_P56782 [chloroplast] + 0.00239724 prot_P56790 [chloroplast] + 0.00163125 prot_P60129 [chloroplast] + 0.00139477 prot_P61839 [chloroplast] + 0.00161446 prot_P62095 [chloroplast] + 0.00152104 prot_P62100 [chloroplast] + 0.00138054 prot_P62109 [chloroplast] + 0.00172321 prot_P62113 [chloroplast] -> O2, oxygen [chloroplast] + 4 H+, proton [thylakoidLumen] + 2 Plastoquinol-9 [chloroplast]
   Genes: ATTanz_1_CG10040 and ATTanz_1_CG10590 and ATTanz_1_CG10930 and ATTanz_1_CG11260 and ATTanz_1_1G15490 and ATTanz_1_1G42390 and ATTanz_1_1G59910 and ATTanz_1_1G70640 and ATTanz_1_2G14190 and ATTanz_1_2G29960 and ATTanz_1_3G30260 and ATTanz_1_4G14150 and ATTanz_1_5G66040 and AtCg00070 and AtCg00080 and AtCg00220 and AtCg00270 and AtCg00300 and AtCg00550 and AtCg00560 and AtCg00570 and AtCg00580 and AtCg00690 and AtCg00700

1344. photosystem II (PSII_h_EXP_2148), EC 1.10.3.9
   2 H2O, water [chloroplast] + 4 H+, proton [chloroplast] + 4 Photon [chloroplast] + 2 Plastoquinone-9 [chloroplast] + 0.00847227 prot_G00024 [chloroplast] + 0.00585607 prot_G00137 [chloroplast] + 0.00852701 prot_G00232 [chloroplast] + 0.0043989 prot_G00284 [chloroplast] + 0.00411388 prot_G00503 [chloroplast] + 0.00354605 prot_G00579 [chloroplast] + 0.00334461 prot_G00816 [chloroplast] + 0.00747528 prot_G01199 [chloroplast] + 0.0106338 prot_G01365 [chloroplast] + 0.0162694 prot_G01576 [chloroplast] + 0.0266649 prot_G01696 [chloroplast] + 0.0033811 prot_G01722 [chloroplast] + 0.0118793 prot_G01726 [chloroplast] + 0.0144323 prot_P56761 [chloroplast] + 0.00342562 prot_P56779 [chloroplast] + 0.00150243 prot_P56781 [chloroplast] + 0.0025454 prot_P56782 [chloroplast] + 0.00239724 prot_P56790 [chloroplast] + 0.00163125 prot_P60129 [chloroplast] + 0.00139477 prot_P61839 [chloroplast] + 0.00161446 prot_P62095 [chloroplast] + 0.00152104 prot_P62100 [chloroplast] + 0.00138054 prot_P62109 [chloroplast] + 0.00172321 prot_P62113 [chloroplast] -> O2, oxygen [chloroplast] + 4 H+, proton [thylakoidLumen] + 2 Plastoquinol-9 [chloroplast]
   Genes: ATTanz_1_CG10040 and ATTanz_1_CG10590 and ATTanz_1_CG10730 and ATTanz_1_CG11460 and ATTanz_1_1G15490 and ATTanz_1_1G42390 and ATTanz_1_1G59910 and ATTanz_1_1G70640 and ATTanz_1_2G14190 and ATTanz_1_2G29960 and ATTanz_1_3G30260 and ATTanz_1_4G14150 and ATTanz_1_5G66040 and AtCg00070 and AtCg00080 and AtCg00220 and AtCg00270 and AtCg00300 and AtCg00550 and AtCg00560 and AtCg00570 and AtCg00580 and AtCg00690 and AtCg00700